Cardiolipin Biosynthesis CL(i-15:0/i-21:0/22:0/22:0) (PW510083)

Organism: Homo sapiens
Category: Metabolic

Summary:
Cardiolipin (CL) is an important component of the inner mitochondrial membrane where it constitutes about 20% of the total lipid composition. It is essential for the optimal function of numerous enzymes that are involved in mitochondrial energy metabolism (Wikipedia). Cardiolipin biosynthesis occurs mainly in the mitochondria, but there also exists an alternative synthesis route for CDP-diacylglycerol that takes place in the endoplasmic reticulum. This second route may supplement this pathway. All membrane-localized enzymes are coloured dark green in the image. First, dihydroxyacetone phosphate (or glycerone phosphate) from glycolysis is used by the cytosolic enzyme glycerol-3-phosphate dehydrogenase [NAD(+)] to synthesize sn-glycerol 3-phosphate. Second, the mitochondrial outer membrane enzyme glycerol-3-phosphate acyltransferase esterifies an acyl-group to the sn-1 position of sn-glycerol 3-phosphate to form 1-acyl-sn-glycerol 3-phosphate (lysophosphatidic acid or LPA). Third, the enzyme 1-acyl-sn-glycerol-3-phosphate acyltransferase converts LPA into phosphatidic acid (PA or 1,2-diacyl-sn-glycerol 3-phosphate) by esterifying an acyl-group to the sn-2 position of the glycerol backbone. PA is then transferred to the inner mitochondrial membrane to continue cardiolipin synthesis. Fourth, magnesium-dependent phosphatidate cytidylyltransferase catalyzes the conversion of PA into CDP-diacylglycerol. Fifth, CDP-diacylglycerol--glycerol-3-phosphate 3-phosphatidyltransferase synthesizes phosphatidylglycerophosphate (PGP). Sixth, phosphatidylglycerophosphatase and protein-tyrosine phosphatase dephosphorylates PGP to form phosphatidylglycerol (PG). Last, cardiolipin synthase catalyzes the synthesis of cardiolipin by transferring a phosphatidyl group from a second CDP-diacylglycerol to PG. It requires a divalent metal cation cofactor.

Reactions among these elements:
1. Dihydroxyacetone phosphate + NADH => Glycerol 3-phosphate + NAD; enzyme: Glycerol-3-phosphate dehydrogenase [NAD(+)], cytoplasmic (GPD1)
2. Isopentadecanoyl-CoA + Glycerol 3-phosphate => Coenzyme A + LysoPA(i-15:0/0:0); enzyme: Glycerol-3-phosphate acyltransferase

Proteins:
Glycerol-3-phosphate dehydrogenase [NAD(+)], cytoplasmic (GPD1, P21695); 1-Acyl-sn-glycerol-3-phosphate acyltransferase epsilon (AGPAT5, Q9NUQ2); Phosphatidate cytidylyltransferase 2 (CDS2, O95674); CDP-diacylglycerol--glycerol-3-phosphate 3-phosphatidyltransferase, mitochondrial (PGS1, Q32NB8); Phosphatidylglycerophosphatase and protein-tyrosine phosphatase 1 (PTPMT1, Q8WUK0); Cardiolipin synthase (CRLS1, Q9UJA2); Glycerol-3-phosphate acyltransferase

Genes in the diagram:
GPAM

Metabolites:
CDP-DG(22:0/22:0); CDP-DG(i-15:0/i-21:0); Coenzyme A; Cytidine monophosphate; Cytidine triphosphate; Dihydroxyacetone phosphate; Glycerol 3-phosphate; Hydrogen Ion; Isoheneicosanoyl-CoA; Isopentadecanoyl-CoA; LysoPA(i-15:0/0:0); NAD; NADH; PG(16:0/16:0); Phosphate; Pyrophosphate; Water

References:
PMID 16678169, PMID 21173190, PMID 22409430, PMID 16460752, PMID 18238778